A KEGG organism pathway
Organism: Lactococcus lactis subsp. lactis KF147 (Prokaryotes > Bacteria > Bacilli > Lactococcus)
Derived from the reference map by orthology, which does not show that the pathway is active here.

Reactions:
Phosphatidate => CDP-diacylglycerol. CTP + Phosphatidate <=> Diphosphate + CDP-diacylglycerol (R01799, EC 2.7.7.41). Catalysed by phosphatidate cytidylyltransferase: cdsA (LLKF_2379).
1,2-Diacyl-sn-glycerol => Phosphatidate. ATP + 1,2-Diacyl-sn-glycerol <=> ADP + Phosphatidate (R02240, EC 2.7.1.107). Catalysed by diacylglycerol kinase (ATP): yecE (LLKF_0472).
sn-Glycero-3-phosphocholine => sn-Glycerol 3-phosphate + Choline. sn-Glycero-3-phosphocholine + H2O <=> Choline + sn-Glycerol 3-phosphate (R01030, EC 3.1.4.46). Catalysed by glycerophosphoryl diester phosphodiesterase: gdpD (LLKF_0040), yuhH (LLKF_2183).
sn-Glycerol 3-phosphate <=> Glycerone phosphate. sn-Glycerol 3-phosphate + NAD+ <=> Glycerone phosphate + NADH + H+ (R00842, EC 1.1.1.94). Catalysed by glycerol-3-phosphate dehydrogenase (NAD(P)+): gpsA (LLKF_1429).
1-Acyl-sn-glycerol 3-phosphate => Phosphatidate. Phosphatidate + CoA <=> 1-Acyl-sn-glycerol 3-phosphate + Acyl-CoA (R02241, EC 2.3.1.51). Catalysed by 1-acyl-sn-glycerol-3-phosphate acyltransferase: ybbE (LLKF_0079).
sn-Glycerol 3-phosphate <=> Glycerone phosphate. sn-Glycerol 3-phosphate + NADP+ <=> Glycerone phosphate + NADPH + H+ (R00844, EC 1.1.1.94). Catalysed by glycerol-3-phosphate dehydrogenase (NAD(P)+): gpsA.
sn-Glycerol 3-phosphate <=> Glycerone phosphate. sn-Glycerol 3-phosphate + Oxygen <=> Glycerone phosphate + Hydrogen peroxide (R00846, EC 1.1.3.21). Catalysed by alpha-glycerophosphate oxidase: glpD (LLKF_1310).
sn-Glycerol 3-phosphate => CDP-glycerol. CTP + sn-Glycerol 3-phosphate <=> Diphosphate + CDP-glycerol (R00856, EC 2.7.7.39). Catalysed by glycerol-3-phosphate cytidylyltransferase: tagD (LLKF_0212), tagD (LLKF_0953).
sn-Glycerol 3-phosphate => 1-Acyl-sn-glycerol 3-phosphate. Acyl phosphate + sn-Glycerol 3-phosphate <=> 1-Acyl-sn-glycerol 3-phosphate + Orthophosphate (R12241, EC 2.3.1.275). Catalysed by acyl phosphate:glycerol-3-phosphate acyltransferase: ykaC (LLKF_1007).
sn-Glycero-3-phosphoethanolamine => Ethanolamine + sn-Glycerol 3-phosphate. sn-Glycero-3-phosphoethanolamine + H2O <=> Ethanolamine + sn-Glycerol 3-phosphate (R01470, EC 3.1.4.46). Catalysed by glycerophosphoryl diester phosphodiesterase: gdpD, yuhH.
CDP-diacylglycerol => Phosphatidylglycerophosphate. CDP-diacylglycerol + sn-Glycerol 3-phosphate <=> CMP + Phosphatidylglycerophosphate (R01801, EC 2.7.8.5). Catalysed by CDP-diacylglycerol---glycerol-3-phosphate 3-phosphatidyltransferase: psgA (LLKF_2154).
Phosphatidylglycerol => Cardiolipin. 2 Phosphatidylglycerol <=> Cardiolipin + Glycerol (R07390, EC 2.7.8.-). Catalysed by cardiolipin synthase A/B: clsA (LLKF_0989), clsB (LLKF_1199).

Other genes on the map:
yqaG (LLKF_1690): Lysophospholipase L2 [K01048; EC 3.1.1.5]

The pathway described above: Glycerophospholipid metabolism - Lactococcus lactis subsp. lactis KF147
KEGG pathway llk00564
Class: Metabolism > Lipid metabolism
